One subsystem of Path2Models BMID000000141737, a genome-scale metabolic model of Francisella tularensis subsp. holarctica (strain FTNF002-00 / FTA): 5 reactions and 6 genes.
The model assigns no subsystems; reactions are grouped by the KEGG pathway of their KEGG reaction, so a group may be only a fragment of its pathway. Arrows are two-way because the pipeline did not curate directions.

1. acyl-CoA:1-acyl-sn-glycerol-3-phosphate 2-O-acyltransferase, EC 2.3.1.51
   a 1,2-diacylglycerol-3-phosphate + CoA <-> 1-acyl-sn-glycerol 3-phosphate + acyl-CoA  (intracellular)
   Genes: FTA_0096 or FTA_0097

2. acyl-CoA:sn-glycerol-3-phosphate 1-O-acyltransferase, EC 2.3.1.15
   CoA + 1-acyl-sn-glycerol 3-phosphate <-> acyl-CoA + sn-glycerol 3-phosphate(2-)  (intracellular)
   Genes: FTA_0889 or FTA_1205

3. ATP:glycerol 3-phosphotransferase, EC 2.7.1.30
   H(+) + sn-glycerol 3-phosphate(2-) + ADP <-> ATP + alditol  (intracellular)
   Genes: FTA_1739

4. sn-glycerol-3-phosphate phosphohydrolase, EC 3.1.3.21
   H2O + sn-glycerol 3-phosphate(2-) <-> alditol + phosphate  (intracellular)
   Genes: FTA_1739

5. D-Glyceraldehyde:NAD+ oxidoreductase, EC 1.2.1.3
   H2O + D-glyceraldehyde + NAD(+) <-> 2 H(+) + NADH(2-) + D-glycerate  (intracellular)
   Genes: FTA_1064

Genes: FTA_0096, FTA_0097, FTA_0889, FTA_1205, FTA_1739, FTA_1064

Subsystem: Glycerolipid metabolism